AGORA2 Bacillus thuringiensis serovar monterrey BGSC 4AJ1: Reactions with no subsystem
Organism: Bacillus thuringiensis serovar monterrey BGSC 4AJ1
24 reactions and 63 genes.

- ADP [cytosol] + 4 H+ [extracellular space] + phosphate [cytosol] => ATP [cytosol] + H2O [cytosol] + 3 H+ [cytosol]. ATP synthase (four protons for one ATP) (EC 3.6.3.14), encoded by BTHUR0007_RS26320 and BTHUR0007_RS26315 and (BTHUR0007_RS23700 or BTHUR0007_RS15765 or BTHUR0007_RS26355 or BTHUR0007_RS04620) and BTHUR0007_RS26335 and unknown gene and BTHUR0007_RS26325 and unknown gene and BTHUR0007_RS26330 and unknown gene.
- 2 H+ [cytosol] + 0.5 O2 [cytosol] + Ubiquinol-8 [cytosol] => H2O [cytosol] + 2 H+ [extracellular space] + Ubiquinone-8 [cytosol]. cytochrome oxidase bd (ubiquinol-8: 2 protons) (EC 1.10.3.14), encoded by 527022.3.1415_17.peg or 527022.3.1416_19.peg or 527022.3.4379_17.peg or 527022.3.4380_19.peg or 527022.3.986.peg or 527022.3.987.peg.
- 4 H+ [cytosol] + Menaquinol 7 [cytosol] + 0.5 O2 [cytosol] => H2O [cytosol] + 4 H+ [extracellular space] + Menaquinone 7 [cytosol]. menaquinol oxidase (7:2 protons) (EC 1.10.3.12), encoded by BTHUR0007_RS03375 and BTHUR0007_RS03370 and BTHUR0007_RS03385 and BTHUR0007_RS03380.
- 2 Ferricytochrome c [cytosol] + H+ [cytosol] + Menaquinol 7 [cytosol] <=> 2 Ferrocytochrome C [cytosol] + 3 H+ [extracellular space] + Menaquinone 7 [cytosol]. Cytochrome-c reductase (menaquinol 7: 3 protons) (EC 1.10.2.2), encoded by BTHUR0007_RS07345 and BTHUR0007_RS07340 and BTHUR0007_RS07350.
- 2 Ferrocytochrome C + 2 H+ + 0.5 O2 => 2 Ferricytochrome c + H2O in the cytosol. cytochrome-c oxidase (2 protons) (EC 1.9.3.1), encoded by BTHUR0007_RS19315 or BTHUR0007_RS19300 or BTHUR0007_RS19310 or BTHUR0007_RS19305.
- 2 Ferrocytochrome C [cytosol] + 6 H+ [cytosol] + 0.5 O2 [cytosol] => 2 Ferricytochrome c [cytosol] + H2O [cytosol] + 4 H+ [extracellular space]. cytochrome-c oxidase (H+/e- = 2) (EC 1.9.3.1), encoded by BTHUR0007_RS19315 and BTHUR0007_RS19310 and BTHUR0007_RS19305 and BTHUR0007_RS19300.
- Reduced FMN + Isethionic acid + O2 => FMN + glycolaldehyde + H2O + H+ + Sulfite in the cytosol. FMNH2-dependent monooxygenase (EC 1.14.14.5), encoded by BTHUR0007_RS13740.
- Reduced FMN + methanesulfonate + O2 => formaldehyde + FMN + H2O + H+ + Sulfite in the cytosol. FMNH2-dependent monooxygenase (methanesulfonate) (EC 1.14.14.34, 1.14.14.5, 1.14.14.), encoded by BTHUR0007_RS13740.
- ethanesulfonate + Reduced FMN + O2 => Acetaldehyde + FMN + H2O + H+ + Sulfite in the cytosol. FMNH2-dependent monooxygenase (ethanesulfonate), encoded by BTHUR0007_RS13740.
- butanesulfonate + Reduced FMN + O2 => Butanal + FMN + H2O + H+ + Sulfite in the cytosol. FMNH2-dependent monooxygenase (butanesulfonate) (EC 1.14.14.5), encoded by BTHUR0007_RS13740.
- Reduced FMN + hexanesulfonate + O2 => FMN + H2O + H+ + hexanal + Sulfite in the cytosol. FMN-dependent monooxygenase (hexanesulfonate), encoded by BTHUR0007_RS13740.
- Reduced FMN + O2 + sulfoacetate => FMN + glyoxylate + H2O + H+ + Sulfite in the cytosol. FMNH2-dependent monooxygenase (sulfoacetate), encoded by BTHUR0007_RS13740.
- Hydrogen [cytosol] + 2 H+ [cytosol] + Ubiquinone-8 [cytosol] => 2 H+ [extracellular space] + Ubiquinol-8 [cytosol]. hydrogenase (ubiquinone-8: 2 protons) (EC 1.12.99.6), encoded by unknown gene and (BTHUR0007_RS09135 or BTHUR0007_RS23835 or BTHUR0007_RS25895) and unknown gene and BTHUR0007_RS32215 and unknown genes.
- H+ + NADH + Ubiquinone-8 => NAD+ + Ubiquinol-8 in the cytosol. NADH dehydrogenase (ubiquinone-8 ) (EC 1.6.5.3), encoded by (BTHUR0007_RS06000 or BTHUR0007_RS24785 or BTHUR0007_RS25300 or BTHUR0007_RS24725 or BTHUR0007_RS33775) or BTHUR0007_RS14945.
- 4.5 H+ [cytosol] + NADH [cytosol] + Ubiquinone-8 [cytosol] => 3.5 H+ [extracellular space] + NAD+ [cytosol] + Ubiquinol-8 [cytosol]. NADH dehydrogenase (ubiquinone-8 & 3.5 protons) (EC 1.6.5.3), encoded by BTHUR0007_RS26260 and BTHUR0007_RS26280 and BTHUR0007_RS26275 and BTHUR0007_RS26250 and BTHUR0007_RS26290 and BTHUR0007_RS26255 and BTHUR0007_RS26295 and BTHUR0007_RS26245 and BTHUR0007_RS26285 and BTHUR0007_RS26265 and unknown genes and BTHUR0007_RS26270 and unknown gene.
- 2-Demethylmenaquinone 8 + H+ + NADH => 2-Demethylmenaquinol 8 + NAD+ in the cytosol. NADH dehydrogenase (demethylmenaquinone-8 & 0 protons) (EC 1.6.5.3), encoded by (BTHUR0007_RS33775 or BTHUR0007_RS25300 or BTHUR0007_RS24725 or BTHUR0007_RS24785 or BTHUR0007_RS06000) or BTHUR0007_RS14945.
- 2 H+ [cytosol] + Nitrate [cytosol] + Ubiquinol-8 [cytosol] => H2O [cytosol] + 2 H+ [extracellular space] + Nitrite [cytosol] + Ubiquinone-8 [cytosol]. Nitrate reductase (Ubiquinol-8) (EC 1.7.99.4), encoded by 527022.3.4627_1.peg or 527022.3.4628_2.peg or 527022.3.4629_4.peg or 527022.3.4630_3.peg or 527022.3.6463_3.peg or 527022.3.6464_4.peg or 527022.3.6465_2.peg or 527022.3.6466_1.peg.
- 5 H+ + 3 NADH + Nitrite => 2 H2O + 3 NAD+ + Ammonium in the cytosol. nitrite Reductase (NADH) (EC 1.7.1.15), encoded by 527022.3.4645_52.peg or 527022.3.4646_49.peg or 527022.3.6474_49.peg.
- 5 H+ + 3 NADPH + Nitrite => 2 H2O + 3 NADP+ + Ammonium in the cytosol. Nitrite reductase (NADP) (EC 1.7.1.4), encoded by 527022.3.4645_52.peg or 527022.3.4646_49.peg or 527022.3.6474_49.peg.
- 4 H+ [cytosol] + Menaquinol 8 [cytosol] + 0.5 O2 [cytosol] => H2O [cytosol] + 4 H+ [extracellular space] + Menaquinone 8 [cytosol]. Cytochrome oxidase, proton pump (Menaquinol) (EC 1.10.3.12), encoded by 527022.3.6676_8.peg or 527022.3.6677_7.peg or 527022.3.6678_6.peg or 527022.3.6679_5.peg.
- H+ + Menaquinone 8 + NADH => Menaquinol 8 + NAD+ in the cytosol. NADH dehydrogenase (menaquinone-8 & 0 protons) (EC 1.6.5.3), encoded by (BTHUR0007_RS25300 or BTHUR0007_RS24725 or BTHUR0007_RS24785 or BTHUR0007_RS06000 or BTHUR0007_RS33775) or BTHUR0007_RS14945.
- 2 H+ [cytosol] + Menaquinol 8 [cytosol] + 0.5 O2 [cytosol] => H2O [cytosol] + 2 H+ [extracellular space] + Menaquinone 8 [cytosol]. cytochrome oxidase bd (menaquinol-8: 2 protons) (EC 1.10.3.12), encoded by 527022.3.1415_17.peg or 527022.3.1416_19.peg or 527022.3.4379_17.peg or 527022.3.4380_19.peg or 527022.3.986.peg or 527022.3.987.peg.
- 0.0079397 10-Formyltetrahydrofolate + 0.0079397 2-Demethylmenaquinone 8 + 0.0079397 5-Methyltetrahydrofolate + 0.0079397 acyl carrier protein + 0.0018061 Peptidoglycan polymer (n subunits) + 0.0079397 Adenosylcobalamin + 0.0018061 Anteisoheptadecanoyllipoteichoic acid (n=24), linked, unsubstituted + 0.0018061 Anteisoheptadecanoyllipoteichoic acid (n=24), linked, N-acetyl-D-glucosamine + 0.0018061 Anteisoheptadecanoyllipoteichoic acid (n=24), linked, D-alanine substituted + 0.0018061 Anteisoheptadecanoyllipoteichoic acid (n=24), linked, glucose substituted + 0.26756 L-alanine + 0.0079397 S-Adenosyl-L-methionine + 0.1934 L-arginine + 0.14833 L-asparagine + 0.14833 L-aspartate + 41.2914 ATP + 0.0079397 calcium(2+) + 0.0079397 Chloride + 0.0085871 cardiolipin (tetraoctadecanoyl, n-C18:0) + 0.0085871 cardiolipin (14-methyl-hexadecanoyl, anteiso-C17) + 0.0085871 cardiolipin (15-methyl-hexadecanoyl, iso-C17) + 0.0079397 CoA + 0.0079397 Co2+ + 0.026124 CTP + 0.0079397 Cu2+ + 0.056954 L-cysteine + 0.017497 dATP + 0.0093803 dCTP + 0.0093803 dGTP + DNA replication + 0.017497 dTTP + 0.0079397 FAD + 0.0079397 Fe2+ + 0.0079397 Fe3+ + 0.261 L-glutamine + 0.261 L-glutamate + 0.40933 Glycine + 0.0018061 glycerol teichoic acid (n=45), linked, unsubstituted + 0.0018061 glycerol teichoic acid (n=45), linked, D-ala substituted + 0.0018061 glycerol teichoic acid (n=45), linked, glucose substituted + 0.0079397 Reduced glutathione + 0.042403 GTP + 41.257 H+ + 0.081948 L-histidine + 0.0018061 Isoheptadecanoyllipoteichoic acid (n=24), linked, unsubstituted + 0.0018061 Isoheptadecanoyllipoteichoic acid (n=24), linked, N-acetyl-D-glucosamine + 0.0018061 Isoheptadecanoyllipoteichoic acid (n=24), linked, D-alanine substituted + 0.0018061 Isoheptadecanoyllipoteichoic acid (n=24), linked, glucose substituted + 0.27043 L-isoleucine + 0.0079397 potassium + 0.34746 L-leucine + 0.3237 L-lysine + 0.1135 L-methionine + 0.0079397 magnesium + 0.0079397 Mn2+ + 0.0079397 Menaquinone 8 + 0.0079397 NAD+ + 0.0079397 NADP+ + 0.0085871 phosphatidylethanolamine (dioctadecanoyl, n-C18:0) + 0.0085871 Phosphatidylethanolamine (14-methyl-hexadecanoyl, anteiso-C17) + 0.0085871 Phosphatidylethanolamine (15-methyl-hexadecanoyl, iso-C17) + 0.0085871 Phosphatidylglycerol (dioctadecanoyl, n-C18:0) + 0.0085871 Phosphatidylglycerol (14-methyl-hexadecanoyl, anteiso-C17) + 0.0085871 Phosphatidylglycerol (15-methyl-hexadecanoyl, iso-C17) + 0.17619 L-phenylalanine + 0.0079397 Protoheme + 0.16103 L-proline + Protein biosynthesis + 0.0079397 Putrescine + 0.0079397 Pyridoxal 5-phosphate + 0.0079397 Ubiquinone-8 + 0.0079397 Riboflavin + RNA transcription + 0.21675 L-serine + 0.0079397 Siroheme + 0.0079397 sulfate + 0.0079397 Spermidine + 0.0018061 Stearoyllipoteichoic acid (n=24), linked, unsubstituted + 0.0018061 Stearoyllipoteichoic acid (n=24), linked, N-acetyl-D-glucosamine + 0.0018061 Stearoyllipoteichoic acid (n=24), linked, D-alanine substituted + 0.0018061 Stearoyllipoteichoic acid (n=24), linked, glucose substituted + 0.0018061 minor teichoic acid (acetylgalactosamine glucose phosphate, n=30) + 0.001806 teichuronic acid (GlcA + GalNac, 45 repeating unit) + 0.0079397 5,6,7,8-Tetrahydrofolate + 0.0079397 Thiamine diphosphate + 0.18684 L-threonine + 0.054496 L-tryptophan + 0.11104 L-tyrosine + 0.0018061 Undecaprenyl diphosphate + 0.001806 UDP-D-glucuronate + 0.028225 UTP + 0.30772 L-valine + 0.0079397 Zinc => 0.0072242 Peptidoglycan polymer (n-1 subunits) + 41.257 ADP + 0.0079397 apoprotein + Produced biomass + 0.0079397 Cobinamide + 0.0079397 5,6-Dimethylbenzimidazole + 45.354 H2O + 41.2491 phosphate + 0.1849 Diphosphate in the cytosol. bio1, no gene assigned.
- 2 H+ [cytosol] + Menaquinol 8 [cytosol] + Nitrate [cytosol] => H2O [cytosol] + 2 H+ [extracellular space] + Menaquinone 8 [cytosol] + Nitrite [cytosol]. Nitrate reductase (Menaquinol-8) (EC 1.7.99.4), encoded by 527022.3.4627_1.peg or 527022.3.4628_2.peg or 527022.3.4629_4.peg or 527022.3.4630_3.peg or 527022.3.6463_3.peg or 527022.3.6464_4.peg or 527022.3.6465_2.peg or 527022.3.6466_1.peg.